One subsystem of lane121s003951_bin.1.p (franciscozorrilla/soil_auxo), a genome-scale metabolic model of an organism or community that the file does not name: 81 reactions and 67 genes.
The model file names no subsystems; reactions are grouped by the subsystem or pathway that their identifiers have in BiGG, VMH, KEGG or MetaCyc, so a group may be only a fragment of its pathway.

reaction | equation | compartment | EC | gene rule | PMID
S-Propane-1,2-diol facilitated transport | (S)-Propane-1,2-diol [extracellular space] <=> (S)-Propane-1,2-diol [cytosol] | several | - | NODE_5_length_209050_cov_156_947409_123 | -
5-dehydro-D-gluconate reductase | 5-Dehydro-D-gluconate + H+ + Nicotinamide adenine dinucleotide phosphate - reduced => D-Gluconate + Nicotinamide adenine dinucleotide phosphate | cytosol | 1.1.1.69 | NODE_4_length_225774_cov_226_673354_79 | -
Gluconokinase | ATP + D-Gluconate => 6-Phospho-D-gluconate + ADP + H+ | cytosol | 2.7.1.12 | NODE_17_length_102859_cov_133_402425_50 or NODE_6_length_196624_cov_139_665368_71 | -
N-acetyl-D-glucosamine 1-phosphatase (periplasm) | N-Acetyl-D-glucosamine 1-phosphate + H2O => N-Acetyl-D-glucosamine + Phosphate | periplasm | 3.1.3.10 | - | -
N-acetylglucosamine-6-phosphate deacetylase | N-Acetyl-D-glucosamine 6-phosphate + H2O => Acetate + D-Glucosamine 6-phosphate | cytosol | 3.5.1.25 | - | -
Glucosamine-6-phosphate deaminase | D-Glucosamine 6-phosphate + H2O => D-Fructose 6-phosphate + Ammonium | cytosol | 3.5.99.6 | NODE_23_length_82776_cov_146_540877_4 | -
D-fructose 6-phosphate phosphatase | D-Fructose 6-phosphate + H2O => D-Fructose + Phosphate | cytosol | - | NODE_20_length_85401_cov_170_312749_71 | -
Hexokinase (D-fructose:ATP) | ATP + D-Fructose => ADP + D-Fructose 6-phosphate + H+ | cytosol | 2.7.1.1, 2.7.1.4 | NODE_12_length_145280_cov_182_622446_90 or NODE_15_length_125348_cov_158_667792_105 or NODE_9_length_160734_cov_196_175504_121 | -
Mannitol-1-phosphate 5-dehydrogenase | D-Mannitol 1-phosphate + Nicotinamide adenine dinucleotide <=> D-Fructose 6-phosphate + H+ + Nicotinamide adenine dinucleotide - reduced | cytosol | 1.1.1.17 | NODE_16_length_117355_cov_145_372312_15 | -
Mannose-6-phosphate isomerase | D-Mannose 6-phosphate <=> D-Fructose 6-phosphate | cytosol | 5.3.1.8 | NODE_5_length_209050_cov_156_947409_127 | -
Xylose isomerase | D-Glucose <=> D-Fructose | cytosol | 5.3.1.5 | NODE_26_length_72439_cov_154_959855_17 | -
Alcohol dehydrogenase (butanol) | Butanol + Nicotinamide adenine dinucleotide <=> Butanal + H+ + Nicotinamide adenine dinucleotide - reduced | cytosol | 1.1.1.- | NODE_30_length_35333_cov_178_012225_8 | -
Aldehyde dehydrogenase (butanal, NAD) | Butanal + H2O + Nicotinamide adenine dinucleotide => Butyrate (n-C4:0) + 2 H+ + Nicotinamide adenine dinucleotide - reduced | cytosol | - | NODE_7_length_190011_cov_132_858298_119 | -
Acetyl-CoA:butyrate-CoA transferase | Acetyl-CoA + Butyrate (n-C4:0) => Acetate + Butanoyl-CoA | cytosol | 2.8.3.8 | NODE_11_length_145342_cov_197_388999_37 | -
Aldehyde dehydrogenase (phenylacetaldehyde, NAD) | H2O + Nicotinamide adenine dinucleotide + Phenylacetaldehyde <=> 2 H+ + Nicotinamide adenine dinucleotide - reduced + Phenylacetic acid | cytosol | 1.2.1.39, 1.2.1.5 | NODE_11_length_145342_cov_197_388999_92 | -
Aldehyde dehydrogenase (propanal, NADP) | H2O + Nicotinamide adenine dinucleotide phosphate + Propanal => 2 H+ + Nicotinamide adenine dinucleotide phosphate - reduced + Propionate (n-C3:0) | cytosol | - | NODE_4_length_225774_cov_226_673354_179 | -
Propionate kinase | ADP + Propanoyl phosphate <=> ATP + Propionate (n-C3:0) | cytosol | 2.7.2.15 | - | -
Allantoate amidohydrolase | Allantoate + 2 H2O + 2 H+ => CO2 + 2 Ammonium + (-)-Ureidoglycolate | cytosol | 3.5.3.9 | NODE_4_length_225774_cov_226_673354_11 or NODE_9_length_160734_cov_196_175504_37 | -
L-arabinose isomerase | L-Arabinose <=> L-Ribulose | cytosol | 5.3.1.4, 5.3.1.5 | NODE_20_length_85401_cov_170_312749_12 | -
L-ribulokinase (L-ribulose) | ATP + L-Ribulose => ADP + H+ + L-Ribulose 5-phosphate | cytosol | 2.7.1.16 | NODE_20_length_85401_cov_170_312749_11 | -
L-ribulose-phosphate 4-epimerase | L-Ribulose 5-phosphate <=> D-Xylulose 5-phosphate | cytosol | 5.1.3.4 | NODE_20_length_85401_cov_170_312749_10 | -
6-phospho-beta-glucosidase | 6-Phospho-beta-D-glucosyl-(1,4)-D-glucose + H2O => D-Glucose 6-phosphate + D-Glucose | cytosol | - | NODE_17_length_102859_cov_133_402425_62 | -
3,5-cyclic-nucleotide phosphodiesterase | Cyclic diguanosine monophosphate + H2O => 5-Phosphoguanylyl(3->5)guanosine + H+ | cytosol | - | NODE_15_length_125348_cov_158_667792_17 or NODE_1_length_525736_cov_128_760177_168 or NODE_25_length_73385_cov_145_686351_6 or NODE_4_length_225774_cov_226_673354_116 or NODE_5_length_209050_cov_156_947409_136 | -
Cytidine hydrolase | Cytidine + H2O => Cytosine + D-Ribose | cytosol | 3.2.2.3, 3.2.2.8 | NODE_10_length_153791_cov_173_880772_65 | -
Ribokinase | ATP + D-Ribose => ADP + H+ + Alpha-D-Ribose 5-phosphate | cytosol | 2.7.1.15 | NODE_11_length_145342_cov_197_388999_85 | -
Ribose 5-phosphate phosphatase | H2O + Alpha-D-Ribose 5-phosphate => Phosphate + D-Ribose | cytosol | - | NODE_20_length_85401_cov_170_312749_71 | -
Dihydroxyacetone phosphotransferase | Dihydroxyacetone + Phosphoenolpyruvate => Dihydroxyacetone phosphate + Pyruvate | cytosol | 2.7.1.121 | NODE_10_length_153791_cov_173_880772_70 and NODE_1_length_525736_cov_128_760177_341 | -
Glycerol-3-phosphate dehydrogenase (NADP) | Glycerol 3-phosphate + Nicotinamide adenine dinucleotide phosphate <=> Dihydroxyacetone phosphate + H+ + Nicotinamide adenine dinucleotide phosphate - reduced | cytosol | 1.1.1.94 | NODE_1_length_525736_cov_128_760177_330 | -
Rhamnulose-1-phosphate aldolase | L-Rhamnulose 1-phosphate <=> Dihydroxyacetone phosphate + L-Lactaldehyde | cytosol | 4.1.2.19 | - | -
Lactaldehyde dehydrogenase | H2O + L-Lactaldehyde + Nicotinamide adenine dinucleotide => 2 H+ + L-Lactate + Nicotinamide adenine dinucleotide - reduced | cytosol | 1.2.1.22 | NODE_7_length_190011_cov_132_858298_119 | -
2-dehydro-3-deoxy-6-phosphogalactonate aldolase | 2-Dehydro-3-deoxy-D-galactonate 6-phosphate <=> Glyceraldehyde 3-phosphate + Pyruvate | cytosol | 4.1.2.21, 4.1.2.55 | NODE_24_length_77503_cov_201_842585_11 | -
2,4-dihydroxyhept-2-ene-1,7-dioic acid aldolase | 2,4-Dihydroxyhept-2-enedioate => Pyruvate + Succinic semialdehyde | cytosol | 4.1.2.52 | NODE_23_length_82776_cov_146_540877_17 | -
2,5-diketo-D-gluconate reductase | 2,5-diketo-D-gluconate + H+ + Nicotinamide adenine dinucleotide phosphate - reduced => 2-Dehydro-L-gulonate + Nicotinamide adenine dinucleotide phosphate | cytosol | - | NODE_6_length_196624_cov_139_665368_39 | -
2-Dehydro-L-gulonate reductase to gluconate (NADPH) | 2-Dehydro-L-gulonate + H+ + Nicotinamide adenine dinucleotide phosphate - reduced => D-Gluconate + Nicotinamide adenine dinucleotide phosphate | cytosol | - | - | -
Deoxyribokinase | ATP + Deoxyribose => 2-Deoxy-D-ribose 5-phosphate + ADP + H+ | cytosol | 2.7.1.15 | - | -
Deoxyribose-phosphate aldolase | 2-Deoxy-D-ribose 5-phosphate => Acetaldehyde + Glyceraldehyde 3-phosphate | cytosol | 4.1.2.4 | NODE_7_length_190011_cov_132_858298_120 | -
Aldehyde dehydrogenase (acetaldehyde, NAD) | Acetaldehyde + H2O + Nicotinamide adenine dinucleotide => Acetate + 2 H+ + Nicotinamide adenine dinucleotide - reduced | cytosol | 1.2.1.3, 1.2.1.5 | NODE_7_length_190011_cov_132_858298_118 or NODE_7_length_190011_cov_132_858298_119 | -
Aldehyde dehydrogenase (acetaldehyde, NADP) | Acetaldehyde + H2O + Nicotinamide adenine dinucleotide phosphate => Acetate + 2 H+ + Nicotinamide adenine dinucleotide phosphate - reduced | cytosol | 1.2.1.-, 1.2.1.4, 1.2.1.5 | NODE_4_length_225774_cov_226_673354_179 | -
D-fructose 1-phosphate phosphatase | D-Fructose 1-phosphate + H2O => D-Fructose + Phosphate | cytosol | - | - | -
Beta-fructofuranosidase | H2O + Sucrose 6-phosphate => D-Fructose + D-Glucose 6-phosphate | cytosol | 3.2.1.26 | NODE_9_length_160734_cov_196_175504_122 or NODE_9_length_160734_cov_196_175504_123 | -
Formyl-CoA Transferase | Formyl-CoA(4-) + Oxalate <=> Formate + Oxalyl-CoA | cytosol | 2.8.3.16 | NODE_11_length_145342_cov_197_388999_70 | -
Glycerol-3-phosphatase | Glycerol 3-phosphate + H2O => Glycerol + Phosphate | cytosol | 3.1.3.2, 3.1.3.21 | NODE_20_length_85401_cov_170_312749_71 | -
Galactonate dehydratase | D-Galactonate => 2-Dehydro-3-deoxy-D-galactonate + H2O | cytosol | 4.2.1.140, 4.2.1.6 | NODE_17_length_102859_cov_133_402425_51 | -
2-dehydro-3-deoxygalactonokinase | 2-Dehydro-3-deoxy-D-galactonate + ATP => 2-Dehydro-3-deoxy-D-galactonate 6-phosphate + ADP + H+ | cytosol | 2.7.1.178, 2.7.1.58 | - | -
A-galactosidase (melibiose) | H2O + Melibiose => D-Galactose + D-Glucose | cytosol | 3.2.1.22 | NODE_12_length_145280_cov_182_622446_87 or NODE_13_length_136852_cov_169_661598_111 or NODE_7_length_190011_cov_132_858298_86 | -
Galactokinase | ATP + D-Galactose <=> ADP + Alpha-D-Galactose 1-phosphate + H+ | cytosol | 2.7.1.6 | NODE_10_length_153791_cov_173_880772_37 | -
UDPglucose--hexose-1-phosphate uridylyltransferase | Alpha-D-Galactose 1-phosphate + UDPglucose <=> D-Glucose 1-phosphate + UDPgalactose | cytosol | 2.7.7.12 | - | -
UDPglucose 4-epimerase | UDPglucose <=> UDPgalactose | cytosol | 5.1.3.2 | NODE_10_length_153791_cov_173_880772_28 or NODE_10_length_153791_cov_173_880772_34 | -
Glycolate oxidase | Glycolate + Menaquinone 8 => Glyoxylate + Menaquinol 8 | cytosol | - | NODE_19_length_90366_cov_132_444816_79 | -
Glucuronate isomerase (D-glucuronate) | D-Glucuronate <=> D-Fructuronate | cytosol | 5.3.1.12 | NODE_17_length_102859_cov_133_402425_53 | -
Mannonate oxidoreductase | D-Mannonate + Nicotinamide adenine dinucleotide <=> D-Fructuronate + H+ + Nicotinamide adenine dinucleotide - reduced | cytosol | 1.1.1.57 | NODE_17_length_102859_cov_133_402425_52 | -
Glucuronate isomerase (D-galacturonate) | D-Galacturonate <=> D-Tagaturonate | cytosol | 5.3.1.12 | NODE_17_length_102859_cov_133_402425_53 | -
3-hydroxyadipyl-CoA dehydrogenase (NAD+) | (3S)-3-Hydroxyadipyl-CoA + Nicotinamide adenine dinucleotide <=> H+ + Nicotinamide adenine dinucleotide - reduced + 3-Oxoadipyl-CoA | cytosol | 1.1.1.157, 1.1.1.35 | - | -
3-phosphohydroxypyruvate phosphatase | 3-Phosphohydroxypyruvate + H2O => Hydroxypyruvate + Phosphate | cytosol | - | - | -
Hydroxypyruvate reductase (NADH) | H+ + Hydroxypyruvate + Nicotinamide adenine dinucleotide - reduced => (R)-Glycerate + Nicotinamide adenine dinucleotide | cytosol | 1.1.1.26, 1.1.1.29, 1.1.1.81 | NODE_2_length_389958_cov_199_616109_2 | -
Acetyl-CoA:hexanoate-CoA transferase | Acetyl-CoA + Hexanoate (n-C6:0) => Acetate + Hexanoyl-CoA (n-C6:0CoA) | cytosol | 2.8.3.8 | NODE_11_length_145342_cov_197_388999_37 | -
B-galactosidase | H2O + Lactose => D-Galactose + D-Glucose | cytosol | 3.2.1.108, 3.2.1.23 | NODE_10_length_153791_cov_173_880772_16 or NODE_10_length_153791_cov_173_880772_91 or NODE_12_length_145280_cov_182_622446_66 or NODE_13_length_136852_cov_169_661598_112 or NODE_2_length_389958_cov_199_616109_327 | -
B-galactosidase | H2O + Lactose => D-Galactose + D-Glucose | periplasm | 3.2.1.108, 3.2.1.23 | NODE_14_length_133406_cov_151_790563_6 | -
3-Methylbutanoyl-CoA:(acceptor) 2,3-oxidoreductase | Flavin adenine dinucleotide oxidized + Isovaleryl-CoA <=> 3-Methylbut-2-enoyl-CoA + Flavin adenine dinucleotide reduced | cytosol | 1.3.8.4, 1.3.8.7, 1.3.99.10 | NODE_2_length_389958_cov_199_616109_66 | -
D-mannonate hydrolyase | D-Mannonate => 2-Dehydro-3-deoxy-D-gluconate + H2O | cytosol | 4.2.1.8 | - | -
2-dehydro-3-deoxygluconokinase | 2-Dehydro-3-deoxy-D-gluconate + ATP => 2-Dehydro-3-deoxy-D-gluconate 6-phosphate + ADP + H+ | cytosol | 2.7.1.178, 2.7.1.45 | NODE_24_length_77503_cov_201_842585_12 | -
Maltose trehalose isomerase | Trehalose <=> Maltose | cytosol | 5.4.99.16 | NODE_5_length_209050_cov_156_947409_81 | -
Amylomaltase (maltohexaose) | Maltose + Maltohexaose => D-Glucose + Maltoheptaose | cytosol | 2.4.1.25 | - | -
Maltodextrin glucosidase (maltoheptaose) | H2O + Maltoheptaose => D-Glucose + Maltohexaose | cytosol | 3.2.1.20 | NODE_13_length_136852_cov_169_661598_111 or NODE_7_length_190011_cov_132_858298_84 | -
Maltodextrin glucosidase (maltohexaose) | H2O + Maltohexaose => D-Glucose + Maltopentaose | cytosol | 3.2.1.20 | NODE_13_length_136852_cov_169_661598_111 or NODE_7_length_190011_cov_132_858298_84 | -
Maltodextrin glucosidase (maltopentaose) | H2O + Maltopentaose => D-Glucose + Maltotetraose | cytosol | 3.2.1.20, 3.2.1.74 | NODE_13_length_136852_cov_169_661598_111 or NODE_7_length_190011_cov_132_858298_84 | -
Maltodextrin glucosidase (maltotetraose) | H2O + Maltotetraose => D-Glucose + Maltotriose | cytosol | - | NODE_13_length_136852_cov_169_661598_111 or NODE_7_length_190011_cov_132_858298_84 | -
Maltodextrin glucosidase (maltotriose) | H2O + Maltotriose => D-Glucose + Maltose | cytosol | 3.2.1.20 | NODE_13_length_136852_cov_169_661598_111 or NODE_7_length_190011_cov_132_858298_84 | -
2-oxopent-4-enoate hydratase | H2O + 2-Oxopent-4-enoate => 4-Hydroxy-2-oxopentanoate | cytosol | 4.2.1.80 | NODE_23_length_82776_cov_146_540877_18 | -
4-hydroxy-2-oxopentanoate aldolase | 4-Hydroxy-2-oxopentanoate => Acetaldehyde + Pyruvate | cytosol | 4.1.2.n4, 4.1.3.39 | - | -
Phosphate acetyltransferase | Phosphate + Propanoyl-CoA => Coenzyme A + Propanoyl phosphate | cytosol | 2.3.1.222, 2.3.1.8 | - | -
L-rhamnose isomerase | L-Rhamnose <=> L-Rhamnulose | cytosol | 5.3.1.14 | NODE_10_length_153791_cov_173_880772_100 | -
Rhamnulokinase | ATP + L-Rhamnulose => ADP + H+ + L-Rhamnulose 1-phosphate | cytosol | 2.7.1.5 | NODE_10_length_153791_cov_173_880772_103 | -
Sucrose hydrolyzing enzyme | H2O + Sucrose => D-Fructose + D-Glucose | cytosol | 2.4.1.10, 2.4.1.4, 2.4.1.9, 3.2.1.10, 3.2.1.20, 3.2.1.26, 3.2.1.48 | NODE_7_length_190011_cov_132_858298_84 or NODE_9_length_160734_cov_196_175504_122 or NODE_9_length_160734_cov_196_175504_123 | -
Trehalose-6-phosphate hydrolase | H2O + Alpha,alpha'-Trehalose 6-phosphate => D-Glucose 6-phosphate + D-Glucose | cytosol | 3.2.1.122, 3.2.1.93 | NODE_7_length_190011_cov_132_858298_84 | -
Uridine hydrolase | H2O + Uridine => D-Ribose + Uracil | cytosol | 3.2.2.3 | NODE_10_length_153791_cov_173_880772_65 | -
Acyl-CoA dehydrogenase (pentanoyl-CoA) | Flavin adenine dinucleotide oxidized + Pentanoyl-CoA <=> Flavin adenine dinucleotide reduced + Pent-2-enoyl-CoA | cytosol | - | NODE_1_length_525736_cov_128_760177_163 | -
Xylose isomerase | D-Xylose <=> D-Xylulose | cytosol | 5.3.1.5 | NODE_26_length_72439_cov_154_959855_17 | -
Xylulokinase | ATP + D-Xylulose => ADP + H+ + D-Xylulose 5-phosphate | cytosol | 2.7.1.17 | NODE_26_length_72439_cov_154_959855_16 | -
Hexokinase (D-mannose:ATP) | ATP + D-Mannose => ADP + H+ + D-Mannose 6-phosphate | cytosol | 2.7.1.1, 2.7.1.7 | NODE_12_length_145280_cov_182_622446_90 | -
Mannose 6-phosphate phosphatase | H2O + D-Mannose 6-phosphate => D-Mannose + Phosphate | cytosol | - | NODE_20_length_85401_cov_170_312749_71 | -

Subsystem: Alternate Carbon Metabolism